KBase model GCF_000010145.1, a genome-scale metabolic model of Limosilactobacillus fermentum IFO 3956: subsystems with one or two reactions
The model file names no subsystems; reactions are grouped by the subsystem or pathway that their identifiers have in BiGG, VMH, KEGG or MetaCyc, so a group may be only a fragment of its pathway.

1. S-ribosylhomocysteine lyase, EC 4.4.1.21
   S-Ribosylhomocysteine => Homocysteine + 4-5-dihydroxy-2-3-pentanedione  (cytosol)
   Genes: LAF_RS09125
Subsystem: S-adenosyl-L-methionine cycle I

1. diphosphate phosphohydrolase, EC 3.6.1.1
   H2O + PPi => 2 Phosphate + H+  (cytosol)
   Genes: LAF_RS05260
Subsystem: (aminomethyl)phosphonate degradation

1. L-Serine hydro-lyase (adding homocysteine), EC 4.2.1.22
   L-Serine + Homocysteine <=> H2O + Cystathionine  (cytosol)
   Genes: LAF_RS05640
Subsystem: Methionine Metabolism

1. O3-acetyl-L-serine:thiosulfate 2-amino-2-carboxyethyltransferase (reducing, L-cysteine-forming), EC 2.5.1.47, 2.5.1.49
   H2S2O3 + O-Acetyl-L-serine + trdrd => Acetate + H+ + Sulfite + L-Cysteine + trdox  (cytosol)
   Genes: LAF_RS02010
Subsystem: Cysteine Metabolism

1. ATP:acetate phosphotransferase, EC 2.7.2.1, 2.7.2.15
   ATP + Acetate <=> ADP + Acetylphosphate  (cytosol)
   Genes: LAF_RS03160
2. acetyl-CoA:phosphate acetyltransferase, EC 2.3.1.8
   Phosphate + Acetyl-CoA <=> CoA + Acetylphosphate  (cytosol)
   Genes: LAF_RS02150
Subsystem: Taurine and hypotaurine metabolism

1. galactosyltransferase I (LPS core synthesis)
   UDP-glucose + glucosyl-inner core oligosaccharide lipid A <=> UDP + galactosyl-glucosyl-inner core oligosaccharide lipid A  (cytosol)
   Genes: LAF_RS08035
Subsystem: Lipopolysaccharide Biosynthesis / Recycling

1. H2Ot5
   H2O [cytosol] => H2O [extracellular space]
2. GLUt2
   L-Glutamate [extracellular space] + H+ [extracellular space] <=> L-Glutamate [cytosol] + H+ [cytosol]
   Genes: LAF_RS10030
Subsystem: Transport, Vacuolar

1. 1D-myo-Inositol 1-phosphate phosphohydrolase, EC 3.1.3.25
   H2O + Inositol 1-phosphate => Phosphate + L-Inositol  (cytosol)
   Genes: LAF_RS03530
2. 1D-myo-Inositol 4-phosphate phosphohydrolase, EC 3.1.3.25
   H2O + Inositol 4-phosphate => Phosphate + L-Inositol  (cytosol)
   Genes: LAF_RS03530
Subsystem: Inositol phosphate metabolism

1. dihydroorotic acid (menaquinone-8), EC 1.3.3.1
   S-Dihydroorotate + Menaquinone 8 => Orotate + Menaquinol 8  (cytosol)
   Genes: LAF_RS06865
Subsystem: Purine and Pyrimidine Biosynthesis

1. (S)-3-Hydroxybutanoyl-CoA:NAD+ oxidoreductase, EC 1.1.1.211, 1.1.1.35
   NAD + (S)-3-Hydroxybutyryl-CoA <=> NADH + H+ + Acetoacetyl-CoA  (cytosol)
   Genes: LAF_RS05755
2. Acetyl-CoA:acetyl-CoA C-acetyltransferase, EC 2.3.1.9
   2 Acetyl-CoA <=> CoA + Acetoacetyl-CoA  (cytosol)
   Genes: LAF_RS05715 or LAF_RS05715
Subsystem: Fatty Acid Degradation

1. NMN permease
   Nicotinamide ribonucleotide [extracellular space] <=> Nicotinamide ribonucleotide [cytosol]
   Genes: LAF_RS09450
2. Potassium uptake, EC 1.A.1.-.-
   K+ [extracellular space] <=> K+ [cytosol]
   Genes: LAF_RS03080
Subsystem: Transport, Outer Membrane Porin

1. glycerol transport in/out via diffusion reversible
   Glycerol [cytosol] <=> Glycerol [extracellular space]
   Genes: LAF_RS09835
Subsystem: glycerol degradation I

1. trans-hexaprenyltranstransferase, EC 2.5.1.-, 2.5.1.30
   Isopentenyldiphosphate + all-trans-Hexaprenyl diphosphate => PPi + H+ + all-trans-Heptaprenyl diphosphate  (cytosol)
   Genes: LAF_RS06330
Subsystem: Teichoic acid biosynthesis

1. acyl-CoA:sn-glycerol-3-phosphate 1-O-acyltransferase, EC 2.3.1.15
   Glycerol-3-phosphate + strcoa => CoA + 1-octadecanoyl-sn-glycerol 3-phosphate  (cytosol)
   Genes: LAF_RS07065 and LAF_RS05240
Subsystem: superpathway of phospholipid biosynthesis I (bacteria)

1. Undecaprenyl-diphospho-N-acetylmuramoyl-(N-acetylglucosamine)-, EC 6.3.1.2
   ATP + NH3 + Undecaprenyl-diphospho-N-acetylmuramoyl-(N-acetylglucosamine)-L-alanyl-D-glutamyl-L-lysyl-D-alanyl-D-alanine => ADP + Phosphate + H+ + Undecaprenyl-diphospho-N-acetylmuramoyl-(N-acetylglucosamine)-L-alanyl-D-glutaminyl-L-lysyl-D-alanyl-D-alanine  (cytosol)
   Genes: LAF_RS07240
Subsystem: Peptidoglycan Metabolism

1. Acylamide aminohydrolase, EC 3.5.1.4
   H2O + Benzamide => NH3 + Benzoate  (cytosol)
   Genes: LAF_RS01980
Subsystem: Aminobenzoate degradation

1. acetyl-CoA:acetoacetyl-CoA C-acetyltransferase (thioester-hydrolysing, carboxymethyl-forming), EC 2.3.3.10, 4.1.3.5
   H2O + Acetyl-CoA + Acetoacetyl-CoA => CoA + H+ + HMG-CoA  (cytosol)
   Genes: LAF_RS04170
Subsystem: Synthesis and degradation of ketone bodies

1. D-glucose transport in via proton symport
   D-Glucose [extracellular space] + H+ [extracellular space] <=> D-Glucose [cytosol] + H+ [cytosol]
   Genes: LAF_RS09875
Subsystem: 1,3-propanediol biosynthesis (engineered)

1. (R,R)-Butane-2,3-diol:NAD+ oxidoreductase, EC 1.1.1.4
   NAD + BDOH <=> NADH + H+ + ACTN  (cytosol)
   Genes: LAF_RS08435
2. Acetoin:NAD+ oxidoreductase, EC 1.1.1.-, 1.1.1.304, 1.1.1.5
   NAD + ACTN <=> NADH + H+ + DTYL  (cytosol)
   Genes: LAF_RS08435
Subsystem: Butanoate metabolism

1. ATP:lipoate adenylyltransferase, EC 2.7.7.63
   ATP + Lipoate <=> PPi + Lipoyl-AMP  (cytosol)
   Genes: LAF_RS09725 and LAF_RS04875 and LAF_RS06520
Subsystem: Lipoic acid metabolism

1. GTP 7,8-8,9-dihydrolase, EC 3.5.4.16
   H2O + GTP => Formate + H+ + 7,8-Dihydroneopterin 3'-triphosphate  (cytosol)
   Genes: LAF_RS07570
2. 1,4-dihydroxy-2-naphthoate octaprenyltransferase, EC 2.5.1.74
   1-4-Dihydroxy-2-naphthoate + Farnesylfarnesylgeraniol => CO2 + PPi + 2-Demethylmenaquinol 8  (cytosol)
Subsystem: superpathway of chorismate metabolism

1. 6-Amino-2-oxohexanoate cyclation
   2-Oxo-6-aminocaproate => H2O + H+ + delta1-Piperideine-2-carboxylate  (cytosol)
Subsystem: Lysine degradation

1. carbonate hydro-lyase (carbon-dioxide-forming), EC 4.2.1.1
   H+ + H2CO3 <=> H2O + CO2  (cytosol)
   Genes: LAF_RS06650
Subsystem: Nitrogen metabolism

1. fumarate reductase, EC 1.3.99.1
   Fumarate + Menaquinol 8 <=> Succinate + Menaquinone 8  (cytosol)
   Genes: LAF_RS05700
2. fumarate reductase, EC 1.3.99.1
   Fumarate + 2-Demethylmenaquinol 8 <=> Succinate + 2-Demethylmenaquinone 8  (cytosol)
   Genes: LAF_RS05700
Subsystem: Citric Acid Cycle

1. Farnesyl diphosphate:Isopentenyl diphosphate farnesyl cistransferase, EC 2.5.1.-
   Isopentenyldiphosphate + Farnesyldiphosphate => PPi + H+ + trans,trans,cis-Geranylgeranyl diphosphate  (cytosol)
   Genes: LAF_RS04225
Subsystem: rubber biosynthesis

1. rxn11040, EC 1.1.1.343, 1.1.1.44
   NAD + 6-Phospho-D-gluconate <=> NADH + CO2 + D-Ribulose5-phosphate  (cytosol)
   Genes: LAF_RS10000
Subsystem: heterolactic fermentation

1. F(1)-ATPase, EC 3.6.3.14, 7.1.2.2
   ADP [cytosol] + Phosphate [cytosol] + 4 H+ [extracellular space] <=> H2O [cytosol] + ATP [cytosol] + 3 H+ [cytosol]
   Genes: LAF_RS02525 and LAF_RS02515 and LAF_RS02530 and LAF_RS02510 and LAF_RS02520
Subsystem: ATP biosynthesis

1. D-fructose-6-phosphate D-erythrose-4-phosphate-lyase (adding phosphate; acetyl-phosphate-forming), EC 4.1.2.22
   Phosphate + D-fructose-6-phosphate => H2O + Acetylphosphate + D-Erythrose4-phosphate  (cytosol)
   Genes: LAF_RS09930
2. D-Fructose 6-phosphate:D-glyceraldehyde-3-phosphate glycolaldehyde transferase, EC 2.2.1.1
   D-fructose-6-phosphate + Glyceraldehyde3-phosphate <=> D-Xylulose5-phosphate + D-Erythrose4-phosphate  (cytosol)
   Genes: LAF_RS09780
Subsystem: Carbon fixation in photosynthetic organisms

1. alanine racemase, EC 5.1.1.1
   L-Alanine <=> D-Alanine  (cytosol)
   Genes: LAF_RS01205
2. D-AlanineD-Alanine ligase (ADP-forming), EC 6.3.2.4
   ATP + 2 D-Alanine => ADP + Phosphate + H+ + Ala-Ala  (cytosol)
Subsystem: D-Alanine metabolism

1. D-lactate dehydrogenase, EC 1.1.-.-, 1.1.2.4, 1.1.5.-
   D-Lactate + Ubiquinone-8 => Pyruvate + Ubiquinol-8  (cytosol)
   Genes: LAF_RS03680 and LAF_RS06335 and LAF_RS00155 and LAF_RS10050 and LAF_RS10060
Subsystem: superpathway of methylglyoxal degradation

1. L-lysine reversible transport via proton symport
   L-Lysine [extracellular space] + H+ [extracellular space] <=> L-Lysine [cytosol] + H+ [cytosol]
   Genes: LAF_RS08755
2. calcium transport in/out via proton antiporter, EC 2.A.19.-.-
   Ca2+ [extracellular space] + H+ [cytosol] => Ca2+ [cytosol] + H+ [extracellular space]
Subsystem: Transport, extracellular

1. dihydronicotinamide adenine dinucleotide-coenzyme Q reductase, EC 1.6.5.2, 1.6.5.3, 1.6.5.9
   NADH + H+ + Ubiquinone-8 => NAD + Ubiquinol-8  (cytosol)
   Genes: LAF_RS06255
2. fumarate reductase complex (i.e. FRD, involved in anaerobic respiration, repressed in aerobic respiration), EC 1.3.5.1, 1.3.99.1
   Succinate + Ubiquinone-8 <=> Fumarate + Ubiquinol-8  (cytosol)
   Genes: LAF_RS05700
Subsystem: aerobic respiration I (cytochrome c)

1. geranylgeranyl-diphosphate:isopentenyl-diphosphate transtransferase, EC 2.5.1.81
   Isopentenyldiphosphate + Geranylgeranyl diphosphate => PPi + H+ + pendp  (cytosol)
   Genes: LAF_RS06330
Subsystem: ophiobolin F biosynthesis

1. PPTT, EC 2.5.1.-, 2.5.1.33
   Isopentenyldiphosphate + pendp => PPi + H+ + all-trans-Hexaprenyl diphosphate  (cytosol)
   Genes: LAF_RS06330
Subsystem: Quinone Biosynthesis

1. S-methylmethionine homocysteine transmethylase, EC 2.1.1.10
   Homocysteine + S-Methyl-L-methionine <=> 2 L-Methionine + H+  (cytosol)
   Genes: LAF_RS04860
Subsystem: L-methionine salvage from L-homocysteine

1. O-Succinyl-L-homoserine succinate-lyase (adding cysteine), EC 2.5.1.48
   Succinate + H+ + Cystathionine <=> L-Cysteine + O-Succinyl-L-homoserine  (cytosol)
   Genes: LAF_RS04790
Subsystem: Methionine and cysteine metabolism

1. Succinate:(acceptor) oxidoreductase, EC 1.3.99.1
   Fumarate + FADH2 => FAD + Succinate + H+  (cytosol)
   Genes: LAF_RS05700
Subsystem: Carbon fixation pathways in prokaryotes

1. potassium transport out via proton antiport, EC 2.A.37.-.-
   H+ [extracellular space] + K+ [cytosol] <=> H+ [cytosol] + K+ [extracellular space]
   Genes: LAF_RS05035 or LAF_RS05040
Subsystem: Channel-type facilitator

1. AMID5, EC 3.5.1.4
   H2O + Acrylamide => NH3 + Acrylate  (cytosol)
   Genes: LAF_RS01980
Subsystem: Styrene degradation

1. adenylate kinase (Inorganic triphosphate)
   AMP + Triphosphate <=> ADP + PPi  (cytosol)
   Genes: LAF_RS08500
Subsystem: Nucleotide Metabolism

1. (S)-dihydroorotate:quinone oxidoreductase, EC 1.3.3.1, 1.3.5.2
   S-Dihydroorotate + Ubiquinone-8 => Orotate + Ubiquinol-8  (cytosol)
   Genes: LAF_RS06865
Subsystem: superpathway of histidine, purine, and pyrimidine biosynthesis

1. Indole-3-acetamide amidohydrolase, EC 3.5.1.4
   H2O + Indole-3-acetamide => NH3 + Indoleacetate  (cytosol)
   Genes: LAF_RS01980
Subsystem: Tryptophan metabolism

1. D-glucose-6-phosphate:NADP+ 1-oxidoreductase, EC 1.1.1.363, 1.1.1.49
   NADP + D-glucose-6-phosphate <=> NADPH + H+ + 6-phospho-D-glucono-1-5-lactone  (cytosol)
   Genes: LAF_RS09995
Subsystem: pentose phosphate pathway (oxidative branch) I

1. cellobiose transport via PEP:Pyr PTS
   Phosphoenolpyruvate [cytosol] + CELB [extracellular space] <=> Pyruvate [cytosol] + cellobiose 6-phoshate [cytosol]
   Genes: LAF_RS06465
Subsystem: Transport, periplasmatic

1. L-aspartate 1-carboxy-lyase (beta-alanine-forming), EC 4.1.1.11, 4.1.1.15
   L-Aspartate + H+ => CO2 + beta-Alanine  (cytosol)
2. (R)-Pantoate:beta-alanine ligase (AMP-forming), EC 6.3.2.1
   ATP + beta-Alanine + Pantoate => PPi + AMP + 2 H+ + PAN  (cytosol)
Subsystem: beta-Alanine metabolism

1. 4-Hydroxybenzaldehyde:NADP+ oxidoreductase, EC 1.2.1.7
   H2O + NADP + p-Hydroxybenzaldehyde => NADPH + 2 H+ + 4-Hydroxybenzoate  (cytosol)
Subsystem: Toluene degradation

1. Fatty acid biosynthesis (n-C18:0)
   16 NADPH + 15 H+ + Acetoacetyl-ACP + 7 Malonyl-acyl-carrierprotein- => 8 H2O + 16 NADP + 7 CO2 + 7 ACP + Octadecanoyl-ACP  (cytosol)
Subsystem: Fatty acid synthesis

1. ketol-acid reductoisomerase (2-Acetolactate), EC 1.1.1.86
   NADPH + H+ + 2-Aceto-2-hydroxybutanoate => NADP + 2,3-Dihydroxy-3-methylvalerate  (cytosol)
Subsystem: superpathway of branched chain amino acid biosynthesis

1. UDP-N-acetyl-D-mannosamine:N-acetyl-beta-D-glucosaminyldiphosphoundecaprenol beta-1,4-N-acetylmannosaminyltransferase, EC 2.4.1.187
   UDP-N-acetyl-D-mannosamine + Undecaprenyl diphospho N-acetyl-glucosamine => UDP + N-Acetyl-beta-D-mannosaminyl-1,4-N-acetyl-D- glucosaminyldiphosphoundecaprenol  (cytosol)
Subsystem: poly(ribitol phosphate) wall teichoic acid biosynthesis I (B. subtilis)

1. L-Aspartate-4-semialdehyde hydro-lyase (adding pyruvate and cyclizing), EC 4.2.1.52
   Pyruvate + L-Aspartate4-semialdehyde => 2 H2O + H+ + Dihydrodipicolinate  (cytosol)
Subsystem: L-lysine biosynthesis I

1. UDP-N-acetyl-D-glucosamine:undecaprenyl-phosphate N-acetyl-D-glucosamine phosphotransferase, EC 2.7.8.33
   UDP-N-acetylglucosamine + Undecaprenylphosphate => UMP + Undecaprenyl diphospho N-acetyl-glucosamine  (cytosol)
Subsystem: enterobacterial common antigen biosynthesis